One subsystem of Model Exported from COBRA Toolbox (emilpaulitz/PCM), a genome-scale metabolic model of Arabidopsis thaliana: 5 reactions and 10 genes.

1. pyruvate:pyruvate acetaldehydetransferase (decarboxylating);, EC 2.2.1.6
   2 Pyruvate + H+, proton → CO2, carbon dioxide + 2-Acetolactate  (chloroplast)
   Genes: CSR1 or lcl_NC_003074.8_prot_NP_190425.1_6672

2. (2R,3S)-3-methylmalate:NAD+ oxidoreductase, EC 1.1.1.85
   NADH + CO2, carbon dioxide + 2 H+, proton + 2-Oxobutanoate ⇌ NAD+ + D-erythro-3-Methylmalate  (chloroplast)
   Genes: IMD2 or lcl_NC_003070.9_prot_NP_001322636.1_5652 or lcl_NC_003070.9_prot_NP_174403.1_5653 or lcl_NC_003070.9_prot_NP_178171.1_12564 or lcl_NC_003076.8_prot_NP_001031879.1_2387 or lcl_NC_003076.8_prot_NP_001031880.1_2386 or lcl_NC_003076.8_prot_NP_196924.1_2385

3. (R)-2-methylmalate hydro-lyase (2-methylmaleate-forming), EC 4.2.1.35
   (R)-2-Methylmalate → H2O, water + 2-Methylmaleate  (chloroplast)
   Genes: lcl_NC_003075.7_prot_NP_567405.1_2026
   Note: Evidence and GPR from Uniprot or BRENDA

4. 2-methylmaleate hydratase;, EC 4.2.1.35
   H2O, water + 2-Methylmaleate → D-erythro-3-Methylmalate  (chloroplast)
   Genes: lcl_NC_003075.7_prot_NP_567405.1_2026
   Note: Evidence and GPR from Uniprot or BRENDA

5. rxn05109, EC 2.3.3.21
   H2O, water + Pyruvate + [FA0705] CoA 2:0 [Acetyl coenzyme A] + H+, proton → CoA + (R)-2-Methylmalate  (chloroplast)
   Genes: unknown gene
   Note: Evidence and GPR from Uniprot or BRENDA

Genes: CSR1, lcl_NC_003074.8_prot_NP_190425.1_6672, IMD2, lcl_NC_003070.9_prot_NP_001322636.1_5652, lcl_NC_003070.9_prot_NP_174403.1_5653, lcl_NC_003070.9_prot_NP_178171.1_12564, lcl_NC_003076.8_prot_NP_001031879.1_2387, lcl_NC_003076.8_prot_NP_001031880.1_2386, lcl_NC_003076.8_prot_NP_196924.1_2385, lcl_NC_003075.7_prot_NP_567405.1_2026

Subsystem: C5-Branched dibasic acid metabolism